Pathway: Sulfur cycle - Allocoleopsis franciscana
KEGG pathway mic01320
Organism: Allocoleopsis franciscana (Prokaryotes > Bacteria > Cyanobacteriota > Allocoleopsis)
Projected from a reference pathway through KEGG orthologs, so not all of it need apply to this organism.
Class: Pathway map

## Assimilatory sulfate reduction, sulfate => H2S (module M00176, complete in this genome)
Step 1: Sulfate => Adenylyl sulfate. ATP + Sulfate <=> Diphosphate + Adenylyl sulfate (R00529, EC 2.7.7.4). Catalysed by sulfate adenylyltransferase: Mic7113_3419.
Step 2: Adenylyl sulfate => 3'-Phosphoadenylyl sulfate. ATP + Adenylyl sulfate <=> ADP + 3'-Phosphoadenylyl sulfate (R00509, EC 2.7.1.25). Catalysed by adenylylsulfate kinase: Mic7113_3471, Mic7113_5458.
Step 3: 3'-Phosphoadenylyl sulfate => Sulfite. Thioredoxin + 3'-Phosphoadenylyl sulfate <=> Thioredoxin disulfide + Sulfite + Adenosine 3',5'-bisphosphate (R02021, EC 1.8.4.8). Catalysed by phosphoadenosine phosphosulfate reductase: Mic7113_1852, Mic7113_4948.
Step 4: Sulfite => Hydrogen sulfide. Hydrogen sulfide + 6 Oxidized ferredoxin + 3 H2O <=> Sulfite + 6 Reduced ferredoxin + 6 H+ (R00859, EC 1.8.7.1). Catalysed by sulfite reductase (ferredoxin): Mic7113_3595.

## Further reactions
Hydrogen sulfide => L-Cysteine. O-Acetyl-L-serine + Hydrogen sulfide <=> L-Cysteine + Acetate (R00897, EC 2.5.1.47). Catalysed by cysteine synthase: Mic7113_4593, Mic7113_5482.

## Modules complete in this genome
Cysteine biosynthesis, serine => cysteine (M00021)
Assimilatory sulfate reduction, sulfate => H2S (M00176)
